Cardiolipin Biosynthesis CL(i-12:0/i-16:0/i-24:0/i-20:0) (SMP0052674, PW053582)

Organism: Homo sapiens
Category: Disease

Reactions
1. NADH + Dihydroxyacetone phosphate + Hydrogen Ion => NAD + Glycerol 3-phosphate; enzyme: Glycerol-3-phosphate dehydrogenase [NAD(+)], cytoplasmic (GPD1)
2. Isododecanoyl-CoA + Glycerol 3-phosphate => Coenzyme A + LPA(i-12:0/0:0); enzyme: Glycerol-3-phosphate acyltransferase 1, mitochondrial (GPAM)
3. LPA(i-12:0/0:0) + Isohexadecanoyl-CoA => Coenzyme A + PA(i-12:0/i-16:0); enzyme: 1-acyl-sn-glycerol-3-phosphate acyltransferase epsilon (AGPAT5)
4. Cytidine triphosphate + PA(i-12:0/i-16:0) => CDP-DG(i-12:0/i-16:0) + Pyrophosphate; enzyme: Phosphatidate cytidylyltransferase 2 (CDS2); EC 2.7.7.41
5. CDP-DG(i-12:0/i-16:0) + Glycerol 3-phosphate => Cytidine monophosphate + PGP(i-12:0/i-16:0); enzyme: CDP-diacylglycerol--glycerol-3-phosphate 3-phosphatidyltransferase, mitochondrial (PGS1); EC 2.7.8.5
6. Water + PGP(i-12:0/i-16:0) => PG(i-12:0/i-16:0) + Phosphate; enzyme: Phosphatidylglycerophosphatase and protein-tyrosine phosphatase 1 (PTPMT1)
7. CDP-DG(i-24:0/i-20:0) + PG(i-12:0/i-16:0) => CL(i-12:0/i-16:0/i-24:0/i-20:0) + Cytidine monophosphate; enzyme: Cardiolipin synthase (CRLS1)

Linked pathways
Glycolysis via Dihydroxyacetone phosphate

Proteins
Phosphatidate cytidylyltransferase 2 (CDS2, O95674); Cardiolipin synthase (CRLS1, Q9UJA2); CDP-diacylglycerol--glycerol-3-phosphate 3-phosphatidyltransferase, mitochondrial (PGS1, Q32NB8); Glycerol-3-phosphate acyltransferase 1, mitochondrial (GPAM, Q9HCL2); Glycerol-3-phosphate dehydrogenase [NAD(+)], cytoplasmic (GPD1, P21695); Phosphatidylglycerophosphatase and protein-tyrosine phosphatase 1 (PTPMT1, Q8WUK0); 1-acyl-sn-glycerol-3-phosphate acyltransferase epsilon (AGPAT5, Q9NUQ2)

Metabolites
CDP-DG(i-12:0/i-16:0); CDP-DG(i-24:0/i-20:0); CL(i-12:0/i-16:0/i-24:0/i-20:0); Coenzyme A; Cytidine monophosphate; Cytidine triphosphate; Dihydroxyacetone phosphate; Glycerol 3-phosphate; Hydrogen Ion; Isododecanoyl-CoA; Isohexadecanoyl-CoA; LPA(i-12:0/0:0); NAD; NADH; PA(i-12:0/i-16:0); PG(i-12:0/i-16:0); PGP(i-12:0/i-16:0); Phosphate; Pyrophosphate; Water

Summary
Cardiolipin (CL) is an important component of the inner mitochondrial membrane where it constitutes about 20% of the total lipid composition. It is essential for the optimal function of numerous enzymes that are involved in mitochondrial energy metabolism. (Wikipedia) Cardiolipin biosynthesis occurs mainly in the mitochondria, but there also exists an alternative synthesis route for CDP-diacylglycerol that takes place in the endoplasmic reticulum. This second route may supplement this pathway. All membrane-localized enzymes are coloured dark green in the image. First, dihydroxyacetone phosphate (or glycerone phosphate) from glycolysis is used by the cytosolic enzyme glycerol-3-phosphate dehydrogenase [NAD(+)] to synthesize sn-glycerol 3-phosphate. Second, the mitochondrial outer membrane enzyme glycerol-3-phosphate acyltransferase esterifies an acyl-group to the sn-1 position of sn-glycerol 3-phosphate to form 1-acyl-sn-glycerol 3-phosphate (lysophosphatidic acid or LPA). Third, the enzyme 1-acyl-sn-glycerol-3-phosphate acyltransferase converts LPA into phosphatidic acid (PA or 1,2-diacyl-sn-glycerol 3-phosphate) by esterifying an acyl-group to the sn-2 position of the glycerol backbone. PA is then transferred to the inner mitochondrial membrane to continue cardiolipin synthesis. Fourth, magnesium-dependent phosphatidate cytidylyltransferase catalyzes the conversion of PA into CDP-diacylglycerol. Fifth, CDP-diacylglycerol--glycerol-3-phosphate 3-phosphatidyltransferase synthesizes phosphatidylglycerophosphate (PGP). Sixth, phosphatidylglycerophosphatase and protein-tyrosine phosphatase dephosphorylates PGP to form phosphatidylglycerol (PG). Last, cardiolipin synthase catalyzes the synthesis of cardiolipin by transferring a phosphatidyl group from a second CDP-diacylglycerol to PG. It requires a divalent metal cation cofactor. Newly synthesized cardiolipins undergo remodeling, a process carried out by the enzyme tafazzin. A mutated tafazzin gene disrupts this post-synthetic remodeling and causes Barth syndrome (BTHS), an X-linked human disease (PMID: 16973164). BTHS patients seem to lack acyl specificity and consequently, many potential cardiolipin species can exist (PMID: 16226238).

References
PMID 16678169, PMID 21173190, PMID 22409430, PMID 18238778, PMID 16460752, PMID 24549054, PMID 7772607, PMID 14702039, PMID 17974005